output_orthofinder_from_CFT073 (PaulineGHG/aucomana): glycine biosynthesis II
Organism: an organism or community that the file does not name
3 reactions and 6 genes.

1. Glycine dehydrogenase (decarboxylating) (GCVP-RXN)
   glycine + H+ + a [glycine-cleavage complex H protein] N6-[(R)-lipoyl]-L-lysine <-> a [glycine-cleavage complex H protein] N6-aminomethyldihydrolipoyl-L-lysine + CO2  (cytosol)
   Genes: (UTI89_C3288) or (UTI89_C2932) or (UTI89_C3289)

2. Aminomethyltransferase (GCVT-RXN)
   a [glycine-cleavage complex H protein] N6-aminomethyldihydrolipoyl-L-lysine + a tetrahydrofolate <-> a [glycine-cleavage complex H protein] N6-dihydrolipoyl-L-lysine + a 5,10-methylenetetrahydrofolate + ammonium  (cytosol)
   Genes: (UTI89_C2933) or (UTI89_C3290) or (UTI89_C3289)

3. Glycine cleavage system H protein (RXN-8629)
   a [glycine-cleavage complex H protein] N6-dihydrolipoyl-L-lysine + NAD+ <-> a [glycine-cleavage complex H protein] N6-[(R)-lipoyl]-L-lysine + NADH + H+  (cytosol)
   Genes: (UTI89_C0129) or (UTI89_C3289)